Naphthalene degradation in Secundilactobacillus silagei JCM 19001
Subsystem of Lactobacillus silagei JCM 19001 strain IWT126 (Tjmoutinho/Lactobacillus), a genome-scale metabolic model of Secundilactobacillus silagei JCM 19001. It holds 7 reactions and 6 genes.
The model file names no subsystems; reactions are grouped by the subsystem or pathway that their identifiers have in BiGG, VMH, KEGG or MetaCyc, so a group may be only a fragment of its pathway.

- H2O + NAD + 3-Methylsalicylaldehyde <=> NADH + 2 H+ + 3-Methylsalicylate in the cytosol. rxn04723 (EC 1.2.1.-), encoded by 1302250_._4_._peg_._28.
- NAD + (2-Naphthyl)methanol <=> NADH + H+ + 2-Naphthaldehyde in the cytosol. (2-naphthyl)methanol:NAD+ oxidoreductase (EC 1.1.1.1), encoded by 1302250_._4_._peg_._1236 or 1302250_._4_._peg_._1530 or 1302250_._4_._peg_._1968 or 1302250_._4_._peg_._2018 or 1302250_._4_._peg_._242.
- H2O + NAD + 2-Naphthaldehyde <=> NADH + 2 H+ + 2-Naphthoic acid in the cytosol. rxn04737 (EC 1.2.1.-), encoded by 1302250_._4_._peg_._28.
- H2O + NAD + Salicylaldehyde <=> NADH + 2 H+ + SALC in the cytosol. salicylaldehyde:NAD+ oxidoreductase (EC 1.2.1.-, 1.2.1.65), encoded by 1302250_._4_._peg_._28.
- NAD + 1-Naphthalenemethanol <=> NADH + H+ + 1-Naphthaldehyde in the cytosol. 1-hydroxymethylnaphthalene:NAD+ oxidoreductase (EC 1.1.1.1), encoded by 1302250_._4_._peg_._1236 or 1302250_._4_._peg_._1530 or 1302250_._4_._peg_._1968 or 1302250_._4_._peg_._2018 or 1302250_._4_._peg_._242.
- H2O + NAD + 1-Naphthaldehyde <=> NADH + 2 H+ + 1-Naphthoic acid in the cytosol. rxn04727 (EC 1.2.1.-), encoded by 1302250_._4_._peg_._28.
- H2O + NAD + 4-Hydroxymethylsalicylaldehyde <=> NADH + 2 H+ + 4-Hydroxymethylsalicylate in the cytosol. rxn04744 (EC 1.2.1.-), encoded by 1302250_._4_._peg_._28.

Genes: 1302250_._4_._peg_._28, 1302250_._4_._peg_._1236, 1302250_._4_._peg_._1530, 1302250_._4_._peg_._1968, 1302250_._4_._peg_._2018, 1302250_._4_._peg_._242